Pyrimidine metabolism in Weissella cibaria
Subsystem of KBase model GCF_001308145.2, a genome-scale metabolic model of Weissella cibaria. It holds 53 reactions and 34 genes.
The model file names no subsystems; reactions are grouped by the subsystem or pathway that their identifiers have in BiGG, VMH, KEGG or MetaCyc, so a group may be only a fragment of its pathway.

1. ATP:CMP phosphotransferase, EC 2.7.4.14, 2.7.4.25
   ATP + CMP + H+ <=> ADP + CDP  (cytosol)
   Genes: AO080_RS08690
   KEGG R00512

2. 2'-Deoxycytidine diphosphate:oxidized-thioredoxin 2'-oxidoreductase, EC 1.17.4.1
   CDP + trdrd => H2O + dCDP + trdox  (cytosol)
   Genes: AO080_RS05440 and AO080_RS05445 and AO080_RS05430
   KEGG R02024

3. ATP:dCDP phosphotransferase, EC 2.7.4.6
   ATP + dCDP <=> ADP + dCTP  (cytosol)
   Genes: AO080_RS10195
   KEGG R02326

4. dCTP:cytidine 5'-phosphotransferase, EC 2.7.1.48
   dCTP + Cytidine <=> CMP + H+ + dCDP  (cytosol)
   Genes: AO080_RS08040
   KEGG R02371

5. ATP:dCMP phosphotransferase, EC 2.7.4.14, 2.7.4.25
   ATP + H+ + dCMP <=> ADP + dCDP  (cytosol)
   Genes: AO080_RS08690
   KEGG R01665

6. dCTP:uridine 5'-phosphotransferase, EC 2.7.1.48
   Uridine + dCTP <=> H+ + UMP + dCDP  (cytosol)
   Genes: AO080_RS08040
   KEGG R02327

7. dATP:uridine 5'-phosphotransferase, EC 2.7.1.48
   dATP + Uridine <=> H+ + UMP + dADP  (cytosol)
   Genes: AO080_RS08040
   KEGG R01549

8. dTTP:uridine 5'-phosphotransferase, EC 2.7.1.48
   Uridine + TTP <=> H+ + UMP + dTDP  (cytosol)
   Genes: AO080_RS08040
   KEGG R02097

9. Uridine 5'-monophosphate phosphohydrolase, EC 3.1.3.5
   H2O + UMP => Phosphate + Uridine  (cytosol)
   Genes: AO080_RS11475
   KEGG R00963

10. UTP:uridine 5'-phosphotransferase, EC 2.7.1.48
   UTP + Uridine <=> UDP + H+ + UMP  (cytosol)
   Genes: AO080_RS08040
   KEGG R00967

11. dGTP:uridine 5'-phosphotransferase, EC 2.7.1.48
   dGTP + Uridine <=> H+ + UMP + dGDP  (cytosol)
   Genes: AO080_RS08040
   KEGG R01880

12. GTP:uridine 5'-phosphotransferase, EC 2.7.1.48
   GTP + Uridine <=> GDP + H+ + UMP  (cytosol)
   Genes: AO080_RS08040
   KEGG R00968

13. ATP:uridine 5'-phosphotransferase, EC 2.7.1.48
   ATP + Uridine <=> ADP + H+ + UMP  (cytosol)
   Genes: AO080_RS08040
   KEGG R00964

14. dUTP:uridine 5'-phosphotransferase, EC 2.7.1.48
   Uridine + dUTP <=> H+ + UMP + dUDP  (cytosol)
   Genes: AO080_RS08040
   KEGG R02332

15. ITP:uridine 5'-phosphotransferase, EC 2.7.1.48
   ITP + Uridine <=> H+ + IDP + UMP  (cytosol)
   Genes: AO080_RS08040
   KEGG R00970

16. ITP:cytidine 5'-phosphotransferase, EC 2.7.1.48
   ITP + Cytidine <=> CMP + H+ + IDP  (cytosol)
   Genes: AO080_RS08690
   KEGG R00962

17. ATP:UMP phosphotransferase, EC 2.7.4.14, 2.7.4.22, 2.7.4.4
   ATP + H+ + UMP => ADP + UDP  (cytosol)
   KEGG R00158

18. dUTP:cytidine 5'-phosphotransferase, EC 2.7.1.48
   dUTP + Cytidine <=> CMP + H+ + dUDP  (cytosol)
   Genes: AO080_RS08040
   KEGG R02372

19. ATP:dUDP phosphotransferase, EC 2.7.4.6
   ATP + dUDP <=> ADP + dUTP  (cytosol)
   Genes: AO080_RS10195
   KEGG R02331

20. dUTP nucleotidohydrolase, EC 3.6.1.19, 3.6.1.23
   H2O + dUTP => PPi + 2 H+ + dUMP  (cytosol)
   Genes: AO080_RS04370
   KEGG R02100

21. ATP:deoxyuridine 5'-phosphotransferase, EC 2.7.1.21
   ATP + Deoxyuridine <=> ADP + H+ + dUMP  (cytosol)
   Genes: AO080_RS00075 and AO080_RS03350
   KEGG R02099

22. 2'-Deoxyuridine 5'-monophosphate phosphohydrolase, EC 3.1.3.5
   H2O + dUMP => Phosphate + Deoxyuridine  (cytosol)
   Genes: AO080_RS11475
   KEGG R02102

23. 5,10-Methylenetetrahydrofolate:dUMP C-methyltransferase, EC 2.1.1.45
   5-10-Methylenetetrahydrofolate + dUMP => dTMP + Dihydrofolate  (cytosol)
   Genes: AO080_RS01785
   KEGG R02101

24. Thymidylate 5'-phosphohydrolase, EC 3.1.3.35, 3.1.3.5
   H2O + dTMP => Phosphate + Thymidine  (cytosol)
   Genes: AO080_RS11475
   KEGG R01569

25. ATP:thymidine 5'-phosphotransferase, EC 2.7.1.21
   ATP + Thymidine <=> ADP + H+ + dTMP  (cytosol)
   Genes: AO080_RS00075 and AO080_RS03350
   KEGG R01567

26. ATP:dTMP phosphotransferase, EC 2.7.4.12, 2.7.4.13, 2.7.4.9
   ATP + H+ + dTMP <=> ADP + dTDP  (cytosol)
   Genes: AO080_RS03630
   KEGG R02094

27. dTTP:cytidine 5'-phosphotransferase, EC 2.7.1.48
   TTP + Cytidine <=> CMP + H+ + dTDP  (cytosol)
   Genes: AO080_RS08040
   KEGG R02096

28. ATP:dTDP phosphotransferase, EC 2.7.4.6
   ATP + dTDP <=> ADP + TTP  (cytosol)
   Genes: AO080_RS10195
   KEGG R02093

29. dGTP:cytidine 5'-phosphotransferase, EC 2.7.1.48
   dGTP + Cytidine <=> CMP + H+ + dGDP  (cytosol)
   Genes: AO080_RS08040
   KEGG R02091

30. dATP:cytidine 5'-phosphotransferase, EC 2.7.1.48
   dATP + Cytidine <=> CMP + H+ + dADP  (cytosol)
   Genes: AO080_RS08040
   KEGG R01548

31. NADPH:oxidized-thioredoxin oxidoreductase, EC 1.6.4.5, 1.8.1.9
   NADPH + H+ + trdox <=> NADP + trdrd  (cytosol)
   Genes: AO080_RS00375 and AO080_RS10590
   KEGG R02016

32. 2'-Deoxyuridine 5'-diphosphate:oxidized-thioredoxin 2'-oxidoreductase, EC 1.17.4.1
   UDP + trdrd => H2O + dUDP + trdox  (cytosol)
   Genes: AO080_RS05440 and AO080_RS05445 and AO080_RS05430
   KEGG R02018

33. ATP:CDP phosphotransferase, EC 2.7.4.6
   ATP + CDP <=> ADP + CTP  (cytosol)
   Genes: AO080_RS10195
   KEGG R00570

34. UTP:ammonia ligase(ADP-forming), EC 6.3.4.2
   ATP + NH3 + UTP <=> ADP + Phosphate + CTP + 2 H+  (cytosol)
   Genes: AO080_RS00640
   KEGG R00571

35. 2'-Deoxycytidine 5'-monophosphate phosphohydrolase, EC 3.1.3.-, 3.1.3.5
   H2O + dCMP => Phosphate + Deoxycytidine  (cytosol)
   Genes: AO080_RS11475
   KEGG R01664

36. Cytosine aminohydrolase, EC 3.5.4.1
   H2O + H+ + Cytosine => NH3 + Uracil  (cytosol)
   Genes: AO080_RS10815
   KEGG R00974

37. uracil hydro-lyase (adding D-ribose 5-phosphate;pseudouridine-5'-phosphate-forming), EC 3.2.-.-, 4.2.1.70
   Uracil + ribose-5-phosphate => H2O + Pseudouridine 5'-phosphate  (cytosol)
   Genes: (AO080_RS07745 and AO080_RS04030) or (AO080_RS08725 and AO080_RS10070)
   KEGG R01055

38. UMP:diphosphate phospho-alpha-D-ribosyltransferase, EC 2.4.2.9
   Uracil + PRPP => PPi + H+ + UMP  (cytosol)
   Genes: AO080_RS03375 and AO080_RS10065
   KEGG R00966

39. dCMP aminohydrolase, EC 3.5.4.12
   H2O + H+ + dCMP => NH3 + dUMP  (cytosol)
   Genes: AO080_RS01790
   KEGG R01663

40. Orotidine-5'-phosphate:diphosphate phospho-alpha-D-ribosyl-transferase, EC 2.4.2.10
   PRPP + Orotate => PPi + H+ + Orotidylic acid  (cytosol)
   Genes: AO080_RS10380
   KEGG R01870

41. orotidine-5'-phosphate carboxy-lyase (UMP-forming), EC 4.1.1.23
   H+ + Orotidylic acid => CO2 + UMP  (cytosol)
   Genes: AO080_RS10385
   KEGG R00965

42. (S)-Dihydroorotate amidohydrolase, EC 3.5.2.3
   H2O + S-Dihydroorotate <=> H+ + N-Carbamoyl-L-aspartate  (cytosol)
   Genes: AO080_RS10405
   KEGG R01993

43. 2',3'-Cyclic CMP 3'-nucleotidohydrolase, EC 3.1.4.16
   H2O + 2',3'-Cyclic CMP => H+ + 3'-CMP  (cytosol)
   Genes: AO080_RS01745
   KEGG R03929

44. Cytidine-5'-monophosphate phosphohydrolase, EC 3.1.3.5, 3.1.3.91
   H2O + CMP => Phosphate + Cytidine  (cytosol)
   Genes: AO080_RS11475
   KEGG R00511

45. GTP:cytidine 5'-phosphotransferase, EC 2.7.1.-, 2.7.1.48
   GTP + Cytidine <=> GDP + CMP + H+  (cytosol)
   Genes: AO080_RS08040
   KEGG R00517

46. ATP:cytidine 5'-phosphotransferase, EC 2.7.1.-, 2.7.1.213, 2.7.1.48
   ATP + Cytidine <=> ADP + CMP + H+  (cytosol)
   Genes: AO080_RS08040
   KEGG R00513

47. UTP:cytidine 5'-phosphotransferase, EC 2.7.1.48
   UTP + Cytidine <=> UDP + CMP + H+  (cytosol)
   Genes: AO080_RS08040
   KEGG R00516

48. 2',3'-Cyclic UMP 3'-nucleotidohydrolase, EC 3.1.4.16
   H2O + 2',3'-Cyclic UMP => H+ + 3'-UMP  (cytosol)
   Genes: AO080_RS01745
   KEGG R03538

49. 5-Methylcytosine aminohydrolase, EC 3.5.4.1
   H2O + H+ + 5-Methylcytosine => NH3 + Thymine  (cytosol)
   Genes: AO080_RS10815
   KEGG R01411

50. hydrogen-carbonate:L-glutamine amido-ligase (ADP-forming, carbamate-phosphorylating), EC 6.3.5.5
   H2O + 2 ATP + L-Glutamine + H2CO3 => 2 ADP + Phosphate + L-Glutamate + 2 H+ + Carbamoylphosphate  (cytosol)
   Genes: AO080_RS10060 and AO080_RS10055 and AO080_RS10400 and AO080_RS02285 and AO080_RS02290 and AO080_RS10395
   KEGG R00575

51. Carbamoyl-phosphate:L-aspartate carbamoyltransferase, EC 2.1.3.2
   L-Aspartate + Carbamoylphosphate => Phosphate + H+ + N-Carbamoyl-L-aspartate  (cytosol)
   Genes: AO080_RS10410
   KEGG R01397

52. ATP:UDP phosphotransferase, EC 2.7.4.6
   ATP + UDP <=> ADP + UTP  (cytosol)
   Genes: AO080_RS10195
   KEGG R00156

53. UTP:L-glutamine amido-ligase (ADP-forming), EC 6.3.4.2
   H2O + ATP + L-Glutamine + UTP => ADP + Phosphate + L-Glutamate + CTP + 2 H+  (cytosol)
   Genes: AO080_RS00640
   KEGG R00573

Genes: AO080_RS08690, AO080_RS10195, AO080_RS08040, AO080_RS11475, AO080_RS10385, AO080_RS10815, AO080_RS01790, AO080_RS10380, AO080_RS10405, AO080_RS01745, AO080_RS00075, AO080_RS03350, AO080_RS07745, AO080_RS04030, AO080_RS08725, AO080_RS10070, AO080_RS03375, AO080_RS10065, AO080_RS00640, AO080_RS10410, AO080_RS10060, AO080_RS10055, AO080_RS10400, AO080_RS02285, AO080_RS02290, AO080_RS10395, AO080_RS05440, AO080_RS05445, AO080_RS05430, AO080_RS04370, AO080_RS03630, AO080_RS00375, AO080_RS10590, AO080_RS01785